Fatty acid synthesis in Clostridium scindens ATCC 35704
Subsystem of AGORA 1.03 Clostridium scindens ATCC 35704, a genome-scale metabolic model of Clostridium scindens ATCC 35704. It holds 91 reactions and 16 genes.

1. 3-oxoacyl-[acyl-carrier-protein] synthase (n-C10:0), EC 2.3.1.86
   H+ + Malonyl-[acyl-carrier protein] + Octanoyl-ACP (n-C8:0ACP) -> 3-Oxodecanoyl-[acyl-carrier protein] + acyl carrier protein + CO2  (cytosol)
   Genes: 411468.9.peg.2452 and 411468.9.peg.2457

2. 3-oxoacyl-[acyl-carrier-protein] reductase (n-C10:0), EC 1.1.1.100, 2.3.1.-, 2.3.1.85
   3-Oxodecanoyl-[acyl-carrier protein] + H+ + NADPH <-> (R)-3-Hydroxydecanoyl-[acyl-carrier protein] + NADP+  (cytosol)
   Genes: 411468.9.peg.1653 or 411468.9.peg.177 or 411468.9.peg.1978 or 411468.9.peg.2453 or 411468.9.peg.2503 or 411468.9.peg.2802 or 411468.9.peg.2908 or 411468.9.peg.3503 or 411468.9.peg.750

3. 3-hydroxyacyl-[acyl-carrier-protein] dehydratase (n-C10:0), EC 2.3.1.-, 2.3.1.85, 2.3.1.86
   (R)-3-Hydroxydecanoyl-[acyl-carrier protein] -> H2O + trans-Dec-2-enoyl-[acyl-carrier protein]  (cytosol)
   Genes: 411468.9.peg.2450

4. acyl-[acyl-carrier-protein] synthetase  (n-C12:0), EC 6.2.1.
   acyl carrier protein + ATP + laurate -> AMP + Dodecanoyl-ACP (n-C12:0ACP) + Diphosphate  (cytosol)

5. 3-oxoacyl-[acyl-carrier-protein] synthase (n-C14:0), EC 2.3.1.86
   Dodecanoyl-ACP (n-C12:0ACP) + H+ + Malonyl-[acyl-carrier protein] -> 3-Oxotetradecanoyl-[acyl-carrier protein] + acyl carrier protein + CO2  (cytosol)
   Genes: 411468.9.peg.2452 and 411468.9.peg.2457

6. 3-oxoacyl-[acyl-carrier-protein] reductase (n-C14:0), EC 1.1.1.100, 2.3.1.-, 2.3.1.85
   3-Oxotetradecanoyl-[acyl-carrier protein] + H+ + NADPH <-> (R)-3-Hydroxytetradecanoyl-[acyl-carrier protein] + NADP+  (cytosol)
   Genes: 411468.9.peg.1653 or 411468.9.peg.177 or 411468.9.peg.1978 or 411468.9.peg.2453 or 411468.9.peg.2503 or 411468.9.peg.2802 or 411468.9.peg.2908 or 411468.9.peg.3503 or 411468.9.peg.750

7. 3-hydroxyacyl-[acyl-carrier-protein] dehydratase (n-C14:0), EC 2.3.1.-, 2.3.1.85, 2.3.1.86
   (R)-3-Hydroxytetradecanoyl-[acyl-carrier protein] -> H2O + trans-Tetradec-2-enoyl-[acyl-carrier protein]  (cytosol)
   Genes: 411468.9.peg.2450

8. 10-methyl-undecanoyl-ACPmalonyl-[acyl-carrier-protein] C-acyltransferase (decarboxylating)
   10-methyl-undecanoyl-ACP + H+ + Malonyl-[acyl-carrier protein] -> 12-methyl-3-oxo-tridecanoyl-ACP + acyl carrier protein + CO2  (cytosol)
   Genes: 411468.9.peg.2452 and 411468.9.peg.2457

9. 12-methyl-3-oxo-tridecanoyl-ACPNADP+ oxidoreductase
   12-methyl-3-oxo-tridecanoyl-ACP + H+ + NADPH <-> 12-methyl-3-hydroxy-tridecanoyl-ACP + NADP+  (cytosol)
   Genes: 411468.9.peg.1653 or 411468.9.peg.177 or 411468.9.peg.1978 or 411468.9.peg.2453 or 411468.9.peg.2503 or 411468.9.peg.2802 or 411468.9.peg.2908 or 411468.9.peg.3503 or 411468.9.peg.750

10. 12-methyl-3-hydroxy-tridecanoyl-ACP hydro-lyase
   12-methyl-3-hydroxy-tridecanoyl-ACP -> 12-methyl-trans-tridec-2-enoyl-ACP + H2O  (cytosol)
   Genes: 411468.9.peg.2450

11. 10-methyl-dodecanoyl-ACPmalonyl-[acyl-carrier-protein] C-acyltransferase (decarboxylating)
   10-methyl-dodecanoyl-ACP + H+ + Malonyl-[acyl-carrier protein] -> 12-methyl-3-oxo-tetra-decanoyl-ACP + acyl carrier protein + CO2  (cytosol)
   Genes: 411468.9.peg.2452 and 411468.9.peg.2457

12. 12-methyl-3-oxo-tetra-decanoyl-ACPNADP+ oxidoreductase
   12-methyl-3-oxo-tetra-decanoyl-ACP + H+ + NADPH <-> 12-methyl-3-hydroxy-tetra-decanoyl-ACP + NADP+  (cytosol)
   Genes: 411468.9.peg.1653 or 411468.9.peg.177 or 411468.9.peg.1978 or 411468.9.peg.2453 or 411468.9.peg.2503 or 411468.9.peg.2802 or 411468.9.peg.2908 or 411468.9.peg.3503 or 411468.9.peg.750

13. 12-methyl-3-hydroxy-tetra-decanoyl-ACP hydro-lyase
   12-methyl-3-hydroxy-tetra-decanoyl-ACP -> 12-methyl-trans-tetra-dec-2-enoyl-ACP + H2O  (cytosol)
   Genes: 411468.9.peg.2450

14. 11-methyl-dodecanoyl-ACPmalonyl-[acyl-carrier-protein] C-acyltransferase (decarboxylating)
   11-methyl-dodecanoyl-ACP + H+ + Malonyl-[acyl-carrier protein] -> 13-methyl-3-oxo-tetra-decanoyl-ACP + acyl carrier protein + CO2  (cytosol)
   Genes: 411468.9.peg.2452 and 411468.9.peg.2457

15. 13-methyl-3-oxo-tetra-decanoyl-ACPNADP+ oxidoreductase
   13-methyl-3-oxo-tetra-decanoyl-ACP + H+ + NADPH <-> 13-methyl-3-hydroxy-tetra-decanoyl-ACP + NADP+  (cytosol)
   Genes: 411468.9.peg.1653 or 411468.9.peg.177 or 411468.9.peg.1978 or 411468.9.peg.2453 or 411468.9.peg.2503 or 411468.9.peg.2802 or 411468.9.peg.2908 or 411468.9.peg.3503 or 411468.9.peg.750

16. 13-methyl-3-hydroxy-tetra-decanoyl-ACP hydro-lyase
   13-methyl-3-hydroxy-tetra-decanoyl-ACP -> 13-methyl-trans-tetra-dec-2-enoyl-ACP + H2O  (cytosol)
   Genes: 411468.9.peg.2450

17. 3-oxoacyl-[acyl-carrier-protein] synthase (n-C12:0), EC 2.3.1.86
   Decanoyl-ACP (n-C10:0ACP) + H+ + Malonyl-[acyl-carrier protein] -> 3-Oxododecanoyl-[acyl-carrier protein] + acyl carrier protein + CO2  (cytosol)
   Genes: 411468.9.peg.2452 and 411468.9.peg.2457

18. 3-oxoacyl-[acyl-carrier-protein] reductase (n-C12:0), EC 1.1.1.100, 2.3.1.-, 2.3.1.85
   3-Oxododecanoyl-[acyl-carrier protein] + H+ + NADPH <-> (R)-3-Hydroxydodecanoyl-[acyl-carrier protein] + NADP+  (cytosol)
   Genes: 411468.9.peg.1653 or 411468.9.peg.177 or 411468.9.peg.1978 or 411468.9.peg.2453 or 411468.9.peg.2503 or 411468.9.peg.2802 or 411468.9.peg.2908 or 411468.9.peg.3503 or 411468.9.peg.750

19. 3-hydroxyacyl-[acyl-carrier-protein] dehydratase (n-C12:0), EC 2.3.1.-, 2.3.1.85, 2.3.1.86
   (R)-3-Hydroxydodecanoyl-[acyl-carrier protein] -> H2O + trans-Dodec-2-enoyl-[acyl-carrier protein]  (cytosol)
   Genes: 411468.9.peg.2450

20. 12-methyl-tridecanoyl-ACPmalonyl-[acyl-carrier-protein] C-acyltransferase (decarboxylating)
   12-methyl-tridecanoyl-ACP + H+ + Malonyl-[acyl-carrier protein] -> 14-methyl-3-oxo-pentadecanoyl-ACP + acyl carrier protein + CO2  (cytosol)
   Genes: 411468.9.peg.2452 and 411468.9.peg.2457

21. 14-methyl-3-oxo-pentadecanoyl-ACPNADP+ oxidoreductase
   14-methyl-3-oxo-pentadecanoyl-ACP + H+ + NADPH <-> 14-methyl-3-hydroxy-pentadecanoyl-ACP + NADP+  (cytosol)
   Genes: 411468.9.peg.1653 or 411468.9.peg.177 or 411468.9.peg.1978 or 411468.9.peg.2453 or 411468.9.peg.2503 or 411468.9.peg.2802 or 411468.9.peg.2908 or 411468.9.peg.3503 or 411468.9.peg.750

22. 14-methyl-3-hydroxy-pentadecanoyl-ACP hydro-lyase
   14-methyl-3-hydroxy-pentadecanoyl-ACP -> 14-methyl-trans-pentadec-2-enoyl-ACP + H2O  (cytosol)
   Genes: 411468.9.peg.2450

23. 12-methyl-tetra-decanoyl-ACPmalonyl-[acyl-carrier-protein] C-acyltransferase (decarboxylating)
   12-methyl-tetra-decanoyl-ACP + H+ + Malonyl-[acyl-carrier protein] -> 14-methyl-3-oxo-hexa-decanoyl-ACP + acyl carrier protein + CO2  (cytosol)
   Genes: 411468.9.peg.2452 and 411468.9.peg.2457

24. 14-methyl-3-oxo-hexa-decanoyl-ACPNADP+ oxidoreductase
   14-methyl-3-oxo-hexa-decanoyl-ACP + H+ + NADPH <-> 14-methyl-3-hydroxy-hexa-decanoyl-ACP + NADP+  (cytosol)
   Genes: 411468.9.peg.1653 or 411468.9.peg.177 or 411468.9.peg.1978 or 411468.9.peg.2453 or 411468.9.peg.2503 or 411468.9.peg.2802 or 411468.9.peg.2908 or 411468.9.peg.3503 or 411468.9.peg.750

25. 14-methyl-3-hydroxy-hexa-decanoyl-ACP hydro-lyase
   14-methyl-3-hydroxy-hexa-decanoyl-ACP -> 14-methyl-trans-hexa-dec-2-enoyl-ACP + H2O  (cytosol)
   Genes: 411468.9.peg.2450

26. 13-methyl-tetra-decanoyl-ACPmalonyl-[acyl-carrier-protein] C-acyltransferase (decarboxylating)
   13-methyl-tetra-decanoyl-ACP + H+ + Malonyl-[acyl-carrier protein] -> 15-methyl-3-oxo-hexa-decanoyl-ACP + acyl carrier protein + CO2  (cytosol)
   Genes: 411468.9.peg.2452 and 411468.9.peg.2457

27. 15-methyl-3-oxo-hexa-decanoyl-ACPNADP+ oxidoreductase
   15-methyl-3-oxo-hexa-decanoyl-ACP + H+ + NADPH <-> 15-methyl-3-hydroxy-hexa-decanoyl-ACP + NADP+  (cytosol)
   Genes: 411468.9.peg.1653 or 411468.9.peg.177 or 411468.9.peg.1978 or 411468.9.peg.2453 or 411468.9.peg.2503 or 411468.9.peg.2802 or 411468.9.peg.2908 or 411468.9.peg.3503 or 411468.9.peg.750

28. 15-methyl-3-hydroxy-hexa-decanoyl-ACP hydro-lyase
   15-methyl-3-hydroxy-hexa-decanoyl-ACP -> 15-methyl-trans-hexa-dec-2-enoyl-ACP + H2O  (cytosol)
   Genes: 411468.9.peg.2450

29. 3-oxoacyl-[acyl-carrier-protein] synthase (n-C16:0), EC 2.3.1.86
   H+ + Malonyl-[acyl-carrier protein] + Myristoyl-ACP (n-C14:0ACP) -> 3-Oxohexadecanoyl-[acyl-carrier protein] + acyl carrier protein + CO2  (cytosol)
   Genes: 411468.9.peg.2452 and 411468.9.peg.2457

30. 3-oxoacyl-[acyl-carrier-protein] reductase (n-C16:0), EC 1.1.1.100, 2.3.1.-, 2.3.1.85
   3-Oxohexadecanoyl-[acyl-carrier protein] + H+ + NADPH <-> R-3-hydroxypalmitoyl-[acyl-carrier protein] + NADP+  (cytosol)
   Genes: 411468.9.peg.1653 or 411468.9.peg.177 or 411468.9.peg.1978 or 411468.9.peg.2453 or 411468.9.peg.2503 or 411468.9.peg.2802 or 411468.9.peg.2908 or 411468.9.peg.3503 or 411468.9.peg.750

31. 3-hydroxyacyl-[acyl-carrier-protein] dehydratase (n-C16:0), EC 2.3.1.-, 2.3.1.85, 2.3.1.86
   R-3-hydroxypalmitoyl-[acyl-carrier protein] -> H2O + trans-Hexadec-2-enoyl-[acyl-carrier protein]  (cytosol)
   Genes: 411468.9.peg.2450

32. 3-oxoacyl-[acyl-carrier-protein] synthase (n-C18:0), EC 2.3.1.41
   H+ + Malonyl-[acyl-carrier protein] + Palmitoyl-ACP (n-C16:0ACP) -> 3-Oxooctadecanoyl-[acyl-carrier protein] + acyl carrier protein + CO2  (cytosol)
   Genes: 411468.9.peg.2452 and 411468.9.peg.2457

33. 3-oxoacyl-[acyl-carrier-protein] reductase (n-C18:0), EC 1.1.1.100
   3-Oxooctadecanoyl-[acyl-carrier protein] + H+ + NADPH <-> (R)-3-Hydroxyoctadecanoyl-[acyl-carrier protein] + NADP+  (cytosol)
   Genes: 411468.9.peg.1653 or 411468.9.peg.177 or 411468.9.peg.1978 or 411468.9.peg.2453 or 411468.9.peg.2503 or 411468.9.peg.2802 or 411468.9.peg.2908 or 411468.9.peg.3503 or 411468.9.peg.750

34. 3-hydroxyacyl-[acyl-carrier-protein] dehydratase (n-C18:0), EC 2.3.1.-, 4.2.1.-, 4.2.1.61
   (R)-3-Hydroxyoctadecanoyl-[acyl-carrier protein] -> H2O + trans-octadec-2-enoyl-[acyl-carrier protein]  (cytosol)
   Genes: 411468.9.peg.2450

35. 2-methylpropionyl-ACPmalonyl-[acyl-carrier-protein] C-acyltransferase (decarboxylating)
   2-methylpropionyl-ACP,isobutyryl-ACP + H+ + Malonyl-[acyl-carrier protein] -> 4-methyl-3-oxo-pentanoyl-ACP + acyl carrier protein + CO2  (cytosol)
   Genes: 411468.9.peg.2452 and 411468.9.peg.2457

36. 4-methyl-3-oxo-pentanoyl-ACPNADP+ oxidoreductase
   4-methyl-3-oxo-pentanoyl-ACP + H+ + NADPH <-> 4-methyl-3-hydroxy-pentanoyl-ACP + NADP+  (cytosol)
   Genes: 411468.9.peg.1653 or 411468.9.peg.177 or 411468.9.peg.1978 or 411468.9.peg.2453 or 411468.9.peg.2503 or 411468.9.peg.2802 or 411468.9.peg.2908 or 411468.9.peg.3503 or 411468.9.peg.750

37. 4-methyl-3-hydroxy-pentanoyl-ACP hydro-lyase
   4-methyl-3-hydroxy-pentanoyl-ACP -> 4-methyl-trans-pent-2-enoyl-ACP + H2O  (cytosol)
   Genes: 411468.9.peg.2450

38. 3-methylbutanoyl-ACPmalonyl-[acyl-carrier-protein] C-acyltransferase (decarboxylating)
   3-methylbutanoyl-ACP,isovaleryl-ACP + H+ + Malonyl-[acyl-carrier protein] -> 5-methyl-3-oxo-hexanoyl-ACP + acyl carrier protein + CO2  (cytosol)
   Genes: 411468.9.peg.2452 and 411468.9.peg.2457

39. 5-methyl-3-oxo-hexanoyl-ACPNADP+ oxidoreductase
   5-methyl-3-oxo-hexanoyl-ACP + H+ + NADPH <-> 5-methyl-3-hydroxy-hexanoyl-ACP + NADP+  (cytosol)
   Genes: 411468.9.peg.1653 or 411468.9.peg.177 or 411468.9.peg.1978 or 411468.9.peg.2453 or 411468.9.peg.2503 or 411468.9.peg.2802 or 411468.9.peg.2908 or 411468.9.peg.3503 or 411468.9.peg.750

40. 5-methyl-3-hydroxy-hexanoyl-ACP hydro-lyase
   5-methyl-3-hydroxy-hexanoyl-ACP -> 5-methyl-trans-hex-2-enoyl-ACP + H2O  (cytosol)
   Genes: 411468.9.peg.2450

41. 4-methyl-3-oxo-hexanoyl-ACPmalonyl-[acyl-carrier-protein] C-acyltransferase (decarboxylating)
   2-methylbutanoyl-ACP,2-methylbutyryl-ACP + H+ + Malonyl-[acyl-carrier protein] -> 4-methyl-3-oxo-hexanoyl-ACP + acyl carrier protein + CO2  (cytosol)
   Genes: 411468.9.peg.2452 and 411468.9.peg.2457

42. 4-methyl-3-oxo-hexanoyl-ACPNADP+ oxidoreductase
   4-methyl-3-oxo-hexanoyl-ACP + H+ + NADPH <-> 4-methyl-3-hydroxy-hexanoyl-ACP + NADP+  (cytosol)
   Genes: 411468.9.peg.1653 or 411468.9.peg.177 or 411468.9.peg.1978 or 411468.9.peg.2453 or 411468.9.peg.2503 or 411468.9.peg.2802 or 411468.9.peg.2908 or 411468.9.peg.3503 or 411468.9.peg.750

43. 4-methyl-3-hydroxy-hexanoyl-ACP hydro-lyase
   4-methyl-3-hydroxy-hexanoyl-ACP -> 4-methyl-trans-hex-2-enoyl-ACP + H2O  (cytosol)
   Genes: 411468.9.peg.2450

44. 4-methyl-pentanoyl-ACPmalonyl-[acyl-carrier-protein] C-acyltransferase (decarboxylating)
   4-methyl-pentanoyl-ACP + H+ + Malonyl-[acyl-carrier protein] -> 6-methyl-3-oxo-heptanoyl-ACP + acyl carrier protein + CO2  (cytosol)
   Genes: 411468.9.peg.2452 and 411468.9.peg.2457

45. 6-methyl-3-oxo-heptanoyl-ACPNADP+ oxidoreductase
   6-methyl-3-oxo-heptanoyl-ACP + H+ + NADPH <-> 6-methyl-3-hydroxy-heptanoyl-ACP + NADP+  (cytosol)
   Genes: 411468.9.peg.1653 or 411468.9.peg.177 or 411468.9.peg.1978 or 411468.9.peg.2453 or 411468.9.peg.2503 or 411468.9.peg.2802 or 411468.9.peg.2908 or 411468.9.peg.3503 or 411468.9.peg.750

46. 6-methyl-3-hydroxy-heptanoyl-ACP hydro-lyase
   6-methyl-3-hydroxy-heptanoyl-ACP -> 6-methyl-trans-hept-2-enoyl-ACP + H2O  (cytosol)
   Genes: 411468.9.peg.2450

47. 4-methyl-hexanoyl-ACPmalonyl-[acyl-carrier-protein] C-acyltransferase (decarboxylating)
   4-methyl-hexanoyl-ACP + H+ + Malonyl-[acyl-carrier protein] -> 6-methyl-3-oxo-octanoyl-ACP + acyl carrier protein + CO2  (cytosol)
   Genes: 411468.9.peg.2452 and 411468.9.peg.2457

48. 6-methyl-3-oxo-octanoyl-ACPNADP+ oxidoreductase
   6-methyl-3-oxo-octanoyl-ACP + H+ + NADPH <-> 6-methyl-3-hydroxy-octanoyl-ACP + NADP+  (cytosol)
   Genes: 411468.9.peg.1653 or 411468.9.peg.177 or 411468.9.peg.1978 or 411468.9.peg.2453 or 411468.9.peg.2503 or 411468.9.peg.2802 or 411468.9.peg.2908 or 411468.9.peg.3503 or 411468.9.peg.750

49. 6-methyl-3-hydroxy-octanoyl-ACP hydro-lyase
   6-methyl-3-hydroxy-octanoyl-ACP -> 6-methyl-trans-oct-2-enoyl-ACP + H2O  (cytosol)
   Genes: 411468.9.peg.2450

50. 5-methyl-hexanoyl-ACPmalonyl-[acyl-carrier-protein] C-acyltransferase (decarboxylating)
   5-methyl-hexanoyl-ACP + H+ + Malonyl-[acyl-carrier protein] -> 7-methyl-3-oxo-octanoyl-ACP + acyl carrier protein + CO2  (cytosol)
   Genes: 411468.9.peg.2452 and 411468.9.peg.2457

51. 7-methyl-3-oxo-octanoyl-ACPNADP+ oxidoreductase
   7-methyl-3-oxo-octanoyl-ACP + H+ + NADPH <-> 7-methyl-3-hydroxy-octanoyl-ACP + NADP+  (cytosol)
   Genes: 411468.9.peg.1653 or 411468.9.peg.177 or 411468.9.peg.1978 or 411468.9.peg.2453 or 411468.9.peg.2503 or 411468.9.peg.2802 or 411468.9.peg.2908 or 411468.9.peg.3503 or 411468.9.peg.750

52. 7-methyl-3-hydroxy-octanoyl-ACP hydro-lyase
   7-methyl-3-hydroxy-octanoyl-ACP -> 7-methyl-trans-oct-2-enoyl-ACP + H2O  (cytosol)
   Genes: 411468.9.peg.2450

53. 3-oxoacyl-[acyl-carrier-protein] synthase (n-C6:0), EC 2.3.1.86
   Butyryl-ACP (n-C4:0ACP) + H+ + Malonyl-[acyl-carrier protein] -> 3-Oxohexanoyl-[acyl-carrier protein] + acyl carrier protein + CO2  (cytosol)
   Genes: 411468.9.peg.2452 and 411468.9.peg.2457

54. 3-oxoacyl-[acyl-carrier-protein] reductase (n-C6:0), EC 1.1.1.100, 2.3.1.-, 2.3.1.85
   3-Oxohexanoyl-[acyl-carrier protein] + H+ + NADPH <-> (R)-3-Hydroxyhexanoyl-[acyl-carrier protein] + NADP+  (cytosol)
   Genes: 411468.9.peg.1653 or 411468.9.peg.177 or 411468.9.peg.1978 or 411468.9.peg.2453 or 411468.9.peg.2503 or 411468.9.peg.2802 or 411468.9.peg.2908 or 411468.9.peg.3503 or 411468.9.peg.750

55. 3-hydroxyacyl-[acyl-carrier-protein] dehydratase (n-C6:0), EC 2.3.1.-, 2.3.1.85, 2.3.1.86
   (R)-3-Hydroxyhexanoyl-[acyl-carrier protein] -> H2O + trans-Hex-2-enoyl-[acyl-carrier protein]  (cytosol)
   Genes: 411468.9.peg.2450

56. 6-methyl-heptanoyl-ACPmalonyl-[acyl-carrier-protein] C-acyltransferase (decarboxylating)
   6-methyl-heptanoyl-ACP + H+ + Malonyl-[acyl-carrier protein] -> 8-methyl-3-oxo-nonanoyl-ACP + acyl carrier protein + CO2  (cytosol)
   Genes: 411468.9.peg.2452 and 411468.9.peg.2457

57. 8-methyl-3-oxo-nonanoyl-ACPNADP+ oxidoreductase
   8-methyl-3-oxo-nonanoyl-ACP + H+ + NADPH <-> 8-methyl-3-hydroxy-nonanoyl-ACP + NADP+  (cytosol)
   Genes: 411468.9.peg.1653 or 411468.9.peg.177 or 411468.9.peg.1978 or 411468.9.peg.2453 or 411468.9.peg.2503 or 411468.9.peg.2802 or 411468.9.peg.2908 or 411468.9.peg.3503 or 411468.9.peg.750

58. 8-methyl-3-hydroxy-nonanoyl-ACP hydro-lyase
   8-methyl-3-hydroxy-nonanoyl-ACP -> 8-methyl-trans-non-2-enoyl-ACP + H2O  (cytosol)
   Genes: 411468.9.peg.2450

59. 6-methyl-octanoyl-ACPmalonyl-[acyl-carrier-protein] C-acyltransferase (decarboxylating)
   6-methyl-octanoyl-ACP + H+ + Malonyl-[acyl-carrier protein] -> 8-methyl-3-oxo-decanoyl-ACP + acyl carrier protein + CO2  (cytosol)
   Genes: 411468.9.peg.2452 and 411468.9.peg.2457

60. 8-methyl-3-oxo-decanoyl-ACPNADP+ oxidoreductase
   8-methyl-3-oxo-decanoyl-ACP + H+ + NADPH <-> 8-methyl-3-hydroxy-decanoyl-ACP + NADP+  (cytosol)
   Genes: 411468.9.peg.1653 or 411468.9.peg.177 or 411468.9.peg.1978 or 411468.9.peg.2453 or 411468.9.peg.2503 or 411468.9.peg.2802 or 411468.9.peg.2908 or 411468.9.peg.3503 or 411468.9.peg.750

61. 8-methyl-3-hydroxy-decanoyl-ACP hydro-lyase
   8-methyl-3-hydroxy-decanoyl-ACP -> 8-methyl-trans-dec-2-enoyl-ACP + H2O  (cytosol)
   Genes: 411468.9.peg.2450

62. 7-methyl-octanoyl-ACPmalonyl-[acyl-carrier-protein] C-acyltransferase (decarboxylating)
   7-methyl-octanoyl-ACP + H+ + Malonyl-[acyl-carrier protein] -> 9-methyl-3-oxo-decanoyl-ACP + acyl carrier protein + CO2  (cytosol)
   Genes: 411468.9.peg.2452 and 411468.9.peg.2457

63. 9-methyl-3-oxo-decanoyl-ACPNADP+ oxidoreductase
   9-methyl-3-oxo-decanoyl-ACP + H+ + NADPH <-> 9-methyl-3-hydroxy-decanoyl-ACP + NADP+  (cytosol)
   Genes: 411468.9.peg.1653 or 411468.9.peg.177 or 411468.9.peg.1978 or 411468.9.peg.2453 or 411468.9.peg.2503 or 411468.9.peg.2802 or 411468.9.peg.2908 or 411468.9.peg.3503 or 411468.9.peg.750

64. 9-methyl-3-hydroxy-decanoyl-ACP hydro-lyase
   9-methyl-3-hydroxy-decanoyl-ACP -> 9-methyl-trans-dec-2-enoyl-ACP + H2O  (cytosol)
   Genes: 411468.9.peg.2450

65. 3-oxoacyl-[acyl-carrier-protein] synthase (n-C8:0), EC 2.3.1.86
   H+ + Hexanoyl-ACP (n-C6:0ACP) + Malonyl-[acyl-carrier protein] -> 3-Oxooctanoyl-[acyl-carrier protein] + acyl carrier protein + CO2  (cytosol)
   Genes: 411468.9.peg.2452 and 411468.9.peg.2457

66. 3-oxoacyl-[acyl-carrier-protein] reductase (n-C8:0), EC 1.1.1.100, 2.3.1.-, 2.3.1.85
   3-Oxooctanoyl-[acyl-carrier protein] + H+ + NADPH <-> (R)-3-Hydroxyoctanoyl-[acyl-carrier protein] + NADP+  (cytosol)
   Genes: 411468.9.peg.1653 or 411468.9.peg.177 or 411468.9.peg.1978 or 411468.9.peg.2453 or 411468.9.peg.2503 or 411468.9.peg.2802 or 411468.9.peg.2908 or 411468.9.peg.3503 or 411468.9.peg.750

67. 3-hydroxyacyl-[acyl-carrier-protein] dehydratase (n-C8:0), EC 2.3.1.-, 2.3.1.85, 2.3.1.86
   (R)-3-Hydroxyoctanoyl-[acyl-carrier protein] -> H2O + trans-Oct-2-enoyl-[acyl-carrier protein]  (cytosol)
   Genes: 411468.9.peg.2450

68. 8-methyl-decanoyl-ACPmalonyl-[acyl-carrier-protein] C-acyltransferase (decarboxylating)
   8-methyl-decanoyl-ACP + H+ + Malonyl-[acyl-carrier protein] -> 10-methyl-3-oxo-dodecanoyl-ACP + acyl carrier protein + CO2  (cytosol)
   Genes: 411468.9.peg.2452 and 411468.9.peg.2457

69. 10-methyl-3-oxo-dodecanoyl-ACPNADP+ oxidoreductase
   10-methyl-3-oxo-dodecanoyl-ACP + H+ + NADPH <-> 10-methyl-3-hydroxy-dodecanoyl-ACP + NADP+  (cytosol)
   Genes: 411468.9.peg.1653 or 411468.9.peg.177 or 411468.9.peg.1978 or 411468.9.peg.2453 or 411468.9.peg.2503 or 411468.9.peg.2802 or 411468.9.peg.2908 or 411468.9.peg.3503 or 411468.9.peg.750

70. 10-methyl-3-hydroxy-dodecanoyl-ACP hydro-lyase
   10-methyl-3-hydroxy-dodecanoyl-ACP -> 10-methyl-trans-dodec-2-enoyl-ACP + H2O  (cytosol)
   Genes: 411468.9.peg.2450

71. 8-methyl-nonanoyl-ACPmalonyl-[acyl-carrier-protein] C-acyltransferase (decarboxylating)
   8-methyl-nonanoyl-ACP + H+ + Malonyl-[acyl-carrier protein] -> 10-methyl-3-oxo-undecanoyl-ACP + acyl carrier protein + CO2  (cytosol)
   Genes: 411468.9.peg.2452 and 411468.9.peg.2457

72. 10-methyl-3-oxo-undecanoyl-ACPNADP+ oxidoreductase
   10-methyl-3-oxo-undecanoyl-ACP + H+ + NADPH <-> 10-methyl-3-hydroxy-undecanoyl-ACP + NADP+  (cytosol)
   Genes: 411468.9.peg.1653 or 411468.9.peg.177 or 411468.9.peg.1978 or 411468.9.peg.2453 or 411468.9.peg.2503 or 411468.9.peg.2802 or 411468.9.peg.2908 or 411468.9.peg.3503 or 411468.9.peg.750

73. 10-methyl-3-hydroxy-undecanoyl-ACP hydro-lyase
   10-methyl-3-hydroxy-undecanoyl-ACP -> 10-methyl-trans-undec-2-enoyl-ACP + H2O  (cytosol)
   Genes: 411468.9.peg.2450

74. 9-methyl-decanoyl-ACPmalonyl-[acyl-carrier-protein] C-acyltransferase (decarboxylating)
   9-methyl-decanoyl-ACP + H+ + Malonyl-[acyl-carrier protein] -> 11-methyl-3-oxo-dodecanoyl-ACP + acyl carrier protein + CO2  (cytosol)
   Genes: 411468.9.peg.2452 and 411468.9.peg.2457

75. 11-methyl-3-oxo-dodecanoyl-ACPNADP+ oxidoreductase
   11-methyl-3-oxo-dodecanoyl-ACP + H+ + NADPH <-> 11-methyl-3-hydroxy-dodecanoyl-ACP + NADP+  (cytosol)
   Genes: 411468.9.peg.1653 or 411468.9.peg.177 or 411468.9.peg.1978 or 411468.9.peg.2453 or 411468.9.peg.2503 or 411468.9.peg.2802 or 411468.9.peg.2908 or 411468.9.peg.3503 or 411468.9.peg.750

76. 11-methyl-3-hydroxy-dodecanoyl-ACP hydro-lyase
   11-methyl-3-hydroxy-dodecanoyl-ACP -> 11-methyl-trans-dodec-2-enoyl-ACP + H2O  (cytosol)
   Genes: 411468.9.peg.2450

77. fatty-acid--CoA ligase (tetradecanoate)
   ATP + CoA + tetradecanoate (n-C14:0) <-> AMP + Diphosphate + Tetradecanoyl-CoA (n-C14:0CoA)  (cytosol)
   Genes: 411468.9.peg.1750 or (411468.9.peg.1754 and 411468.9.peg.622) or 411468.9.peg.2911

78. fatty-acid--CoA ligase (hexadecanoate), EC 6.2.1.3
   ATP + CoA + Hexadecanoate (n-C16:0) <-> AMP + Palmitoyl-CoA (n-C16:0CoA) + Diphosphate  (cytosol)
   Genes: 411468.9.peg.1750 or (411468.9.peg.1754 and 411468.9.peg.622) or 411468.9.peg.2911

79. Fatty-Acid- Coenzyme A Ligase (Hexadecenoate)
   ATP + CoA + Hexadecenoate (n-C16:1) <-> AMP + Hexadecenoyl-CoA (n-C16:1CoA) + Diphosphate  (cytosol)
   Genes: 411468.9.peg.1750 or (411468.9.peg.1754 and 411468.9.peg.622) or 411468.9.peg.2911

80. fatty-acid--CoA ligase (octadecanoate), EC 6.2.1.3
   ATP + CoA + octadecanoate (n-C18:0) <-> AMP + Diphosphate + Stearoyl-CoA (n-C18:0CoA)  (cytosol)
   Genes: 411468.9.peg.1750 or (411468.9.peg.1754 and 411468.9.peg.622) or 411468.9.peg.2911

81. fatty-acid--CoA ligase (octadecenoate)
   ATP + CoA + octadecenoate (n-C18:1) <-> AMP + Octadecenoyl-CoA (n-C18:1CoA) + Diphosphate  (cytosol)
   Genes: 411468.9.peg.1750 or (411468.9.peg.1754 and 411468.9.peg.622) or 411468.9.peg.2911

82. fatty-acid--CoA ligase (ANTEISO15)
   ATP + CoA + Fatty acid (Anteiso-C15:0) <-> fa4coa,Anteiso-C15:0 CoA Anteisopentadecanoyl-CoA + AMP + Diphosphate  (cytosol)
   Genes: 411468.9.peg.1750 or (411468.9.peg.1754 and 411468.9.peg.622) or 411468.9.peg.2911

83. fatty-acid--CoA ligase (ANTEISO17)
   ATP + CoA + Fatty acid (Anteiso-C17:0) <-> fa12coa,Anteiso-C17:0 CoA Anteisoheptadecanoyl-CoA + AMP + Diphosphate  (cytosol)
   Genes: 411468.9.peg.1750 or (411468.9.peg.1754 and 411468.9.peg.622) or 411468.9.peg.2911

84. fatty-acid--CoA ligase (ISO14)
   ATP + CoA + Fatty acid (Iso-C14:0) <-> AMP + fa1coa,Iso-C14:0 CoA Isotetradecanoyl-CoA + Diphosphate  (cytosol)
   Genes: 411468.9.peg.1750 or (411468.9.peg.1754 and 411468.9.peg.622) or 411468.9.peg.2911

85. fatty-acid--CoA ligase (ISO15)
   ATP + CoA + Fatty acid (Iso-C15:0) <-> AMP + fa3coa,Iso-C15:0 CoA Isopentadecanoyl-CoA + Diphosphate  (cytosol)
   Genes: 411468.9.peg.1750 or (411468.9.peg.1754 and 411468.9.peg.622) or 411468.9.peg.2911

86. fatty-acid--CoA ligase (ISO16)
   ATP + CoA + Fatty acid (iso-C16:0) <-> AMP + fa6coa,Iso-C16:0 CoA Isohexadecanoyl-CoA + Diphosphate  (cytosol)
   Genes: 411468.9.peg.1750 or (411468.9.peg.1754 and 411468.9.peg.622) or 411468.9.peg.2911

87. fatty-acid--CoA ligase (ISO17)
   ATP + CoA + Fatty acid (Iso-C17:0) <-> AMP + fa11coa, Iso-C17:0 CoA Isoheptadecanoyl-CoA + Diphosphate  (cytosol)
   Genes: 411468.9.peg.1750 or (411468.9.peg.1754 and 411468.9.peg.622) or 411468.9.peg.2911

88. beta-ketoacyl-ACP synthase, EC 2.3.1.-, 2.3.1.179, 2.3.1.180
   Acetyl-ACP + H+ + Malonyl-[acyl-carrier protein] -> acyl carrier protein + Acetoacetyl-ACP + CO2  (cytosol)
   Genes: 411468.9.peg.2452 and 411468.9.peg.2457

89. 3-oxoacyl-[acyl-carrier-protein] reductase (n-C4:0), EC 1.1.1.100
   Acetoacetyl-ACP + H+ + NADPH <-> (3R)-3-Hydroxyacyl-[acyl-carrier protein] + NADP+  (cytosol)
   Genes: 411468.9.peg.1653 or 411468.9.peg.177 or 411468.9.peg.1978 or 411468.9.peg.2453 or 411468.9.peg.2503 or 411468.9.peg.2802 or 411468.9.peg.2908 or 411468.9.peg.3503 or 411468.9.peg.750

90. 3-hydroxyacyl-[acyl-carrier-protein] dehydratase (n-C4:0), EC 4.2.1.58
   (3R)-3-Hydroxyacyl-[acyl-carrier protein] -> But-2-enoyl-[acyl-carrier protein] + H2O  (cytosol)
   Genes: 411468.9.peg.2450

91. 3-hydroxy-palmetoyl-ACP synthesis
   2 H+ + Malonyl-[acyl-carrier protein] + Myristoyl-ACP (n-C14:0ACP) + NADPH -> R-3-hydroxypalmitoyl-[acyl-carrier protein] + acyl carrier protein + CO2 + NADP+  (cytosol)